Ethylbenzene degradation in Actinobacillus pleuropneumoniae serotype 3 (strain JL03)
Subsystem of Path2Models BMID000000141985, a genome-scale metabolic model of Actinobacillus pleuropneumoniae serotype 3 (strain JL03). It holds 1 reaction and 2 genes.
The model assigns no subsystems; reactions are grouped by the KEGG pathway of their KEGG reaction, so a group may be only a fragment of its pathway. Arrows are two-way because the pipeline did not curate directions.

1. R05506 (MNXR59866_i), EC 2.3.1.-, 2.3.1.16
   CoA + 3-oxo-3-phenylpropionyl-CoA <-> acetyl-CoA(4-) + benzoyl-CoA  (intracellular)
   Genes: APJL_0899 or APJL_0918
   KEGG R05506

Genes: APJL_0899, APJL_0918